Path2Models BMID000000142475: Galactose metabolism
Organism: Lactobacillus casei (strain BD-II)
29 reactions and 36 genes.
The model assigns no subsystems; reactions are grouped by the KEGG pathway of their KEGG reaction, so a group may be only a fragment of its pathway. Arrows are two-way because the pipeline did not curate directions.

1. alpha-D-Glucose 1-phosphate 1,6-phosphomutase, EC 5.4.2.10, 5.4.2.2, 5.4.2.5, 5.4.2.6, 5.4.2.8
   alpha-D-glucose 6-phosphate(2-) <=> alpha-D-glucose 1-phosphate(2-)  (intracellular)
   Genes: LCBD_1044

2. UTP:alpha-D-glucose-1-phosphate uridylyltransferase, EC 2.7.7.9
   H(+) + diphosphate(3-) + UDP-D-glucose(2-) <=> H(+) + UTP (3-) + alpha-D-glucose 1-phosphate(2-)  (intracellular)
   Genes: LCBD_1233

3. UDP-glucose:alpha-D-galactose-1-phosphate uridylyltransferase, EC 2.7.7.12
   alpha-D-galactose 1-phosphate(2-) + UDP-D-glucose(2-) <=> alpha-D-glucose 1-phosphate(2-) + UDP-alpha-D-galactose  (intracellular)
   Genes: LCBD_0737

4. UDP-glucose 4-epimerase, EC 5.1.3.2
   UDP-D-glucose(2-) <=> UDP-alpha-D-galactose  (intracellular)
   Genes: LCBD_0736 or LCBD_2158

5. UTP:alpha-D-galactose-1-phosphate uridylyltransferase, EC 2.7.7.10
   H(+) + diphosphate(3-) + UDP-alpha-D-galactose <=> H(+) + UTP (3-) + alpha-D-galactose 1-phosphate(2-)  (intracellular)
   Genes: LCBD_0737

6. ATP:D-galactose 1-phosphotransferase, EC 2.7.1.6
   H(+) + alpha-D-galactose 1-phosphate(2-) + ADP <=> ATP + D-galactopyranose  (intracellular)
   Genes: LCBD_0735

7. R03634, EC 3.2.1.22
   raffinose + D-galactopyranose <=> stachyose + H2O  (intracellular)
   Genes: LCBD_2237

8. Stachyose fructohydrolase, EC 3.2.1.26
   stachyose + H2O <=> beta-D-fructofuranose + manninotriose  (intracellular)
   Genes: LCBD_2266

9. R05549, EC 3.2.1.22
   melibiose + D-galactopyranose <=> manninotriose + H2O  (intracellular)
   Genes: LCBD_2237

10. sucrose glucohydrolase, EC 3.2.1.10, 3.2.1.20, 3.2.1.26, 3.2.1.48
   sucrose + H2O <=> beta-D-fructofuranose + D-glucopyranose  (intracellular)
   Genes: LCBD_1122 or LCBD_0476 or LCBD_2870

11. Raffinose fructohydrolase, EC 3.2.1.26
   H2O + raffinose <=> melibiose + beta-D-fructofuranose  (intracellular)
   Genes: LCBD_2266

12. melibiose galactohydrolase, EC 3.2.1.20, 3.2.1.22
   melibiose + H2O <=> D-glucopyranose + D-galactopyranose  (intracellular)
   Genes: LCBD_2237

13. Raffinose galactohydrolase, EC 3.2.1.22
   H2O + raffinose <=> sucrose + D-galactopyranose  (intracellular)
   Genes: LCBD_2237

14. Galactosylglycerol galactohydrolase, EC 3.2.1.22
   H2O + 3-beta-D-galactosyl-sn-glycerol <=> alditol + D-galactopyranose  (intracellular)
   Genes: LCBD_2237

15. Epimelibiose galactohydrolase, EC 3.2.1.22
   H2O + Epimelibiose <=> D-mannopyranose + D-galactopyranose  (intracellular)
   Genes: LCBD_2237

16. Melibiitol galactohydrolase, EC 3.2.1.22
   H2O + 1-O-β-D-glucopyranosyl-D-mannitol <=> D-glucitol + D-galactopyranose  (intracellular)
   Genes: LCBD_2237

17. 3-O-alpha-D-Galactosyl-1D-myo-inositol galactohydrolase, EC 3.2.1.22
   H2O + alpha-D-galactosyl-(1->3)-1D-myo-inositol <=> myo-inositol + D-galactopyranose  (intracellular)
   Genes: LCBD_2237

18. Galactan galactohydrolase, EC 3.2.1.23
   H2O + galactan <=> galactan + D-galactopyranose  (intracellular)
   Genes: LCBD_0289

19. UTP:D-Tagatose 6-phosphate 1-phosphotransferase, EC 2.7.1.11
   2 H(+) + D-tagatose 1,6-bisphosphate + UDP <=> UTP (3-) + D-tagatofuranose 6-phosphate(2-)  (intracellular)
   Genes: LCBD_1563 or LCBD_0747

20. ATP:D-tagatose-6-phosphate 1-phosphotransferase, EC 2.7.1.11, 2.7.1.144, 2.7.1.145, 2.7.1.56
   H(+) + D-tagatose 1,6-bisphosphate + ADP <=> ATP + D-tagatofuranose 6-phosphate(2-)  (intracellular)
   Genes: LCBD_0747 or LCBD_1563

21. CTP:D-Tagatose 6-phosphate 1-phosphotransferase, EC 2.7.1.11
   2 H(+) + D-tagatose 1,6-bisphosphate + CDP <=> CTP(3-) + D-tagatofuranose 6-phosphate(2-)  (intracellular)
   Genes: LCBD_1563 or LCBD_0747

22. ITP:D-Tagatose 6-phosphate 1-phosphotransferase, EC 2.7.1.11
   2 H(+) + D-tagatose 1,6-bisphosphate + IDP <=> ITP(3-) + D-tagatofuranose 6-phosphate(2-)  (intracellular)
   Genes: LCBD_1563 or LCBD_0747

23. D-Galactose 6-phosphate ketol-isomerase, EC 5.3.1.26
   D-tagatofuranose 6-phosphate(2-) <=> D-galactose 6-phosphate  (intracellular)
   Genes: LCBD_0749 or LCBD_0750

24. Lactose 6-phosphate 6-phosphogalactohydrolase, EC 3.2.1.85
   H2O + lactose 6-phosphate <=> beta-D-glucose + D-galactose 6-phosphate  (intracellular)
   Genes: LCBD_0733

25. Protein-N(pai)-phosphohistidine:sugar N(pai)-phosphotransferase, EC 2.7.1.69
   2 H(+) + galactitol 1-phosphate + Protein histidine <=> galactitol + Protein N(pi)-phospho-L-histidine  (intracellular)
   Genes: LCBD_0742 or LCBD_0743 or LCBD_0744 or LCBD_2774 or LCBD_2864 or LCBD_2865 or LCBD_2866 or LCBD_2971 or LCBD_2972 or LCBD_2973

26. Protein-N(pai)-phosphohistidine:sugar N(pai)-phosphotransferase, EC 2.7.1.69
   2 H(+) + lactose 6-phosphate + Protein histidine <=> lactose + Protein N(pi)-phospho-L-histidine  (intracellular)
   Genes: LCBD_0732 or LCBD_0734

27. Protein-N(pai)-phosphohistidine:N-Acetyl-D-galactosamine N(pai)-phosphotransferase, EC 2.7.1.69
   2 H(+) + Protein histidine + N-acetyl-D-galactosamine 6-phosphate <=> N-acetyl-D-galactosamine + Protein N(pi)-phospho-L-histidine  (intracellular)
   Genes: LCBD_0444 or LCBD_2880 or LCBD_2881 or LCBD_2882 or LCBD_2883

28. Protein-N(pai)-phosphohistidine:D-Galactosamine N(pai)-phosphotransferase, EC 2.7.1.69
   2 H(+) + D-galactosamine 6-phosphate + Protein histidine <=> Protein N(pi)-phospho-L-histidine + D-Chondrosamine  (intracellular)
   Genes: LCBD_0444 or LCBD_2880

29. D-tagatose 1,6-bisphosphate D-glyceraldehyde-3-phosphate-lyase (glycerone-phosphate-forming), EC 4.1.2.40
   D-tagatose 1,6-bisphosphate <=> D-glyceraldehyde 3-phosphate + glycerone phosphate  (intracellular)
   Genes: LCBD_0748 or LCBD_2775